# Phosphotransferase system (PTS) - Staphylococcus aureus subsp. aureus USA300_TCH1516 (CA-MRSA)
KEGG pathway sax02060
Organism: Staphylococcus aureus subsp. aureus USA300_TCH1516 (CA-MRSA) (Prokaryotes > Bacteria > Bacilli > Staphylococcus)
Genes are placed on KEGG's reference pathway by orthology. The organism may not use every step.
Class: Environmental Information Processing > Membrane transport

## Interactions and regulation (reference wiring, genes placed by orthology)
  Key: -> activation, -| inhibition, => induced expression, =| repressed expression, --- binding, -+- dissociation, ..> indirect effect, -/- lost interaction, ... state change.
  ptsI -> ptsH (phosphorylation)
  ptsH -> USA300HOU_1359 [crr]; USA300HOU_1715 [nagE]; the complex of USA300HOU_0252 [malX] + USA300HOU_1359 [crr]; scrA/USA300HOU_0206 [scrA]; the complex of treP + USA300HOU_1359 [crr]; the complex of lacE + lacF; mtlA/mtlF; the complex of USA300HOU_0257 [gatB] + gatC1 + USA300HOU_0256 [gatA]; the complex of USA300HOU_0350 [ulaA] + USA300HOU_0352 [ulaC] + USA300HOU_0351 [ulaB]; ptsG/USA300HOU_0203 [ptsG]; USA300HOU_2641 [manP] (phosphorylation)
  USA300HOU_1359 [crr] is linked to D-Glucose 6-phosphate (relation type not given)
  ptsG/USA300HOU_0203 [ptsG] is linked to D-Glucose 6-phosphate (relation type not given)
  USA300HOU_1715 [nagE] is linked to N-Acetyl-D-glucosamine 6-phosphate (relation type not given)
  The complex of USA300HOU_0252 [malX] + USA300HOU_1359 [crr] is linked to Maltose 6'-phosphate/D-Glucose 6-phosphate (relation type not given)
  scrA/USA300HOU_0206 [scrA] is linked to Sucrose 6-phosphate (relation type not given)
  USA300HOU_1359 [crr] is linked to Arbutin 6-phosphate/Salicin 6-phosphate/6-Phospho-beta-D-glucosyl-(1,4)-D-glucose (relation type not given)
  USA300HOU_1359 [crr] is linked to N-Acetylmuramic acid 6-phosphate (relation type not given)
  The complex of treP + USA300HOU_1359 [crr] is linked to alpha,alpha'-Trehalose 6-phosphate (relation type not given)
  The complex of USA300HOU_0257 [gatB] + gatC1 + USA300HOU_0256 [gatA] is linked to Galactitol 1-phosphate (relation type not given)
  USA300HOU_2641 [manP] -> D-Mannose 6-phosphate (phosphorylation)
  mtlA/mtlF is linked to D-Mannitol 1-phosphate (relation type not given)
  The complex of lacE + lacF is linked to Lactose 6'-phosphate (relation type not given)
  The complex of USA300HOU_0350 [ulaA] + USA300HOU_0352 [ulaC] + USA300HOU_0351 [ulaB] is linked to L-Ascorbate 6-phosphate (relation type not given)
  ptsH -> fruA (phosphorylation)
  D-Glucose is linked to USA300HOU_1359 [crr] (relation type not given)
  fruK is linked to beta-D-Fructose 1,6-bisphosphate (relation type not given)
  N-Acetyl-D-glucosamine is linked to USA300HOU_1715 [nagE] (relation type not given)
  Maltose/D-Glucose is linked to the complex of USA300HOU_0252 [malX] + USA300HOU_1359 [crr] (relation type not given)
  D-Glucose/D-Glucoside is linked to ptsG/USA300HOU_0203 [ptsG] (relation type not given)
  Sucrose is linked to scrA/USA300HOU_0206 [scrA] (relation type not given)
  Arbutin/Salicin/Cellobiose is linked to USA300HOU_1359 [crr] (relation type not given)
  alpha,alpha-Trehalose is linked to the complex of treP + USA300HOU_1359 [crr] (relation type not given)
  N-Acetylmuramate is linked to USA300HOU_1359 [crr] (relation type not given)
  Galactitol is linked to the complex of USA300HOU_0257 [gatB] + gatC1 + USA300HOU_0256 [gatA] (relation type not given)
  Lactose is linked to the complex of lacE + lacF (relation type not given)
  Mannitol is linked to mtlA/mtlF (relation type not given)
  D-Mannose -> USA300HOU_2641 [manP] (phosphorylation)
  Ascorbate is linked to the complex of USA300HOU_0350 [ulaA] + USA300HOU_0352 [ulaC] + USA300HOU_0351 [ulaB] (relation type not given)

## Genes
  ptsI (USA300HOU_1026): PTS family phosphoenolpyruvate (PEP) porter component I [K08483; EC 2.7.3.9]
  ptsH (USA300HOU_1025): PTS family porter component HPr [K02784]
  USA300HOU_0203: PTS family glucose/glucoside (glc) porter component IIABC [K20118; EC 2.7.1.199]
  ptsG (USA300HOU_2530): PTS family glucose/glucoside (glc) porter component IIABC [K20118; EC 2.7.1.199]
  USA300HOU_1359: PTS family glucose/glucoside (glc) porter component IIA [K02777; EC 2.7.1.-]
  USA300HOU_1715: PTS family porter component IIBC [K02804; EC 2.7.1.193]
  USA300HOU_0252: PTS family glucose/glucoside (glc) porter component IIABC [K02791; EC 2.7.1.199, 2.7.1.208]
  USA300HOU_0206: possible PTS family sucrose porter component IIBC [K02810; EC 2.7.1.211]
  scrA (USA300HOU_2362): PTS family sucrose porter component IIBC [K02810; EC 2.7.1.211]
  USA300HOU_2303: PTS family arbutin-salicin-cellobiose (ASC) porter component IIBC [K02750; EC 2.7.1.208, 2.7.1.-]
  treP (USA300HOU_0474): PTS family trehalose (tre) porter component IIBC [K02819; EC 2.7.1.201]
  USA300HOU_2641: possible PTS family fructose/mannitol (fru) porter component IIABC [K25814; EC 2.7.1.191]
  mtlA (USA300HOU_2148): PTS family fructose/mannitol (fru) porter component IIA [K02798; EC 2.7.1.197]
  mtlF (USA300HOU_2146): PTS family fructose/mannitol (fru) porter component IIBC [K02800; EC 2.7.1.197]
  lacF (USA300HOU_2184): PTS family lactose-N,N-diacetylchitobiose-beta-glucoside (lac) porter component IIA [K02786; EC 2.7.1.207]
  lacE (USA300HOU_2183): PTS family lactose-N,N-diacetylchitobiose-beta-glucoside (lac) porter component IIBC [K02788; EC 2.7.1.207]
  USA300HOU_0256: possible PTS family porter component IIA [K02773; EC 2.7.1.200]
  USA300HOU_0257: PTS family galactitol (gat) porter component IIB [K02774; EC 2.7.1.200]
  gatC1 (USA300HOU_0258): PTS family galactitol (gat) porter component IIC [K02775]
  USA300HOU_0352: PTS family porter component IIA [K02821; EC 2.7.1.194]
  USA300HOU_0351: PTS family porter component IIB [K02822; EC 2.7.1.194]
  USA300HOU_0350: PTS family porter component IIC [K03475]
  fruA (USA300HOU_0723): PTS family fructose/mannitol (fru) porter component IIABC [K02770; EC 2.7.1.202]
  fruK (USA300HOU_0722): 1-phosphofructokinase [K00882; EC 2.7.1.56]
